blankName (saracardoso/Metabolic_Models): Glycosphingolipid biosynthesis-globo series
Organism: Homo sapiens
10 reactions and 13 genes.

1. MAR00806, EC 2.4.1.79
   globotriaosylceramide + UDP-N-acetyl-D-galactosamine → globoside + H+ + UDP  (lysosome)
   Genes: B3GALNT1 Closed in the default model.

2. MAR00801, EC 2.4.1.228
   LacCer pool + UDP-galactose → globotriaosylceramide + H+ + UDP  (cytosol)
   Genes: A4GALT Closed in the default model.

3. MAR00803, EC 3.2.1.22
   globotriaosylceramide + H2O → galactose + LacCer pool  (cytosol)
   Genes: GLA

4. MAR00805, EC 2.4.1.79
   globotriaosylceramide + UDP-N-acetyl-D-galactosamine → globoside + H+ + UDP  (cytosol)
   Genes: B3GALNT1 Closed in the default model.

5. MAR00807, EC 3.2.1.52
   globoside + H2O → globotriaosylceramide + N-acetylgalactosamine  (cytosol)
   Genes: HEXB or HEXD or HEXA

6. MAR00809, EC 2.4.1.-
   globoside + UDP-galactose → galactosylgloboside + H+ + UDP  (cytosol)
   Genes: B3GALT5

7. MAR00812, EC 2.4.99.4
   CMP-N-acetylneuraminate + galactosylgloboside → CMP + monosialylgalactosylgloboside  (cytosol)
   Genes: ST3GAL1 or ST3GAL4 or ST3GAL2

8. MAR00814, EC 2.4.99.8
   monosialylgalactosylgloboside + UDP-N-acetyl-D-galactosamine → H+ + UDP + V3(NeuAc)2-Gb5Cer  (cytosol)
   Genes: ST8SIA1

9. MAR00810, EC 2.4.1.88
   globoside + UDP-N-acetyl-D-galactosamine → H+ + IV3GalNAca-Gb4Cer + UDP  (cytosol)
   Genes: GBGT1

10. MAR00811, EC 3.2.1.49
   H2O + IV3GalNAca-Gb4Cer → globoside + N-acetylgalactosamine  (cytosol)
   Genes: NAGA